Linoleic acid metabolism in Escherichia coli O103:H2 (strain 12009 / EHEC)
Subsystem of Path2Models BMID000000141519, a genome-scale metabolic model of Escherichia coli O103:H2 (strain 12009 / EHEC). It holds 1 reaction and 1 gene.
The model assigns no subsystems; reactions are grouped by the KEGG pathway of their KEGG reaction, so a group may be only a fragment of its pathway. Arrows are two-way because the pipeline did not curate directions.

- linoleate + 1-acylglycerophosphocholine <-> a 1,2-diacyl-sn-glycero-3-phosphocholine + H2O in the intracellular. Phosphatidylcholine 2-acylhydrolase (EC 3.1.1.4), encoded by ECO103_4342. KEGG R07064.